SRR9205623.asm1 (Gibbons-Lab/2021_microbiome_course_data), a genome-scale metabolic model of an organism or community that the file does not name: subsystems with one or two reactions
The model file names no subsystems; reactions are grouped by the subsystem or pathway that their identifiers have in BiGG, VMH, KEGG or MetaCyc, so a group may be only a fragment of its pathway.

Alternate Carbon
- H+ + L-Lactaldehyde + Nicotinamide adenine dinucleotide phosphate - reduced ⇌ 1,3-Propanediol + Nicotinamide adenine dinucleotide phosphate in the cytosol. 1,3-propanediol dehydrogenase, encoded by k141_39_30.

Pantothenate and CoA biosynthesis
- 2-Dehydropantoate ⇌ 3-Methyl-2-oxobutanoate + Formaldehyde in the cytosol. 2-dehydropantoate formaldehyde-lyase (3-methyl-2-oxobutanoate-forming) (EC 2.1.2.11, 4.1.2.12), encoded by k141_63_17.
- Beta-Alanine + ATP + (R)-Pantoate → AMP + H+ + (R)-Pantothenate + Diphosphate in the cytosol. Pantoate---beta-alanine ligase (EC 6.3.2.1), encoded by k141_38_131.

Urea cycle and metabolism of amino groups
- 4-Aminobutanal + H2O + Nicotinamide adenine dinucleotide phosphate ⇌ 4-Aminobutanoate + 2 H+ + Nicotinamide adenine dinucleotide phosphate - reduced in the cytosol. 4-Aminobutyraldehyde:NAD+ oxidoreductase (EC 1.2.1.3), no gene assigned.

Transport of unknown mechanism
- 4-Aminobenzoate [cytosol] ⇌ 4-Aminobenzoate [extracellular space]. 4 Aminobenzoate mitochondrial transport via diffusion, no gene assigned.
- Isobutanol [cytosol] → Isobutanol [extracellular space]. IBTOLt, no gene assigned.

PHB byosynthesis
- Acetoacetyl-CoA + H+ + Nicotinamide adenine dinucleotide phosphate - reduced ⇌ (R)-3-Hydroxybutyryl-CoA + Nicotinamide adenine dinucleotide phosphate in the cytosol. Acetoacetyl CoA reductase (EC 1.1.1.36), encoded by k141_31_57.

Aminosugars metabolism
- N-Acetyl-D-glucosamine 6-phosphate ⇌ N-Acetyl-D-glucosamine 1-phosphate in the cytosol. Phosphoacetylglucosamine mutase (EC 5.4.2.3), no gene assigned.

Alternate Carbon, Butanediol Metabolism
- R Acetoin + Coenzyme A + Nicotinamide adenine dinucleotide → Acetaldehyde + Acetyl-CoA + H+ + Nicotinamide adenine dinucleotide - reduced in the cytosol. Acetoin dehydrogenase, encoded by k141_46_171.

Amino acid metabolism: Cysteine and Methionine metabolism
- O Acetyl L homoserine + Hydrogen sulfide → Acetate + L-Homocysteine + H+ in the cytosol. O-aceytlhomoserine thiol lyase, encoded by k141_46_125.

IMP Biosynthesis
- 5-amino-1-(5-phospho-D-ribosyl)imidazole + CO2 ⇌ 5-amino-1-(5-phospho-D-ribosyl)imidazole-4-carboxylate + H+ in the cytosol. Phosphoribosylaminoimidazole carboxylase (EC 4.1.1.21), encoded by k141_14_21 or k141_14_22 or (k141_14_21 and k141_14_22).

Glycerolipid metabolism
- D-Glyceraldehyde + H+ + Nicotinamide adenine dinucleotide phosphate - reduced ⇌ Glycerol + Nicotinamide adenine dinucleotide phosphate in the cytosol. Alcohol dehydrogenase  glycerol  NADP (EC 1.1.1.2, 1.1.1.21, 1.1.1.372, 1.1.1.72), encoded by k141_25_136 or k141_26_43 or k141_65_74.

Ubiquinone Biosynthesis
- 2-Demethylmenaquinone 8 + S-Adenosyl-L-methionine + H+ → S-Adenosyl-L-homocysteine + Menaquinol 8 in the cytosol. S-adenosylmethione:2-demthylmenaquinone methyltransferase (menaquinone 8), encoded by k141_65_266.

beta-Alanine metabolism
- L-Carnosine + H2O → Beta-Alanine + L-Histidine in the cytosol. Nalpha-(beta-alanyl)-L-histidine hydrolase IR, encoded by k141_38_13 or k141_46_20 or k141_46_232.
- Beta-Alanine + Pyruvate ⇌ L-Alanine + Malonate semialdehyde in the cytosol. B alanine pyruvate aminotransferase (EC 2.6.1.18), no gene assigned.

Cofactor and Prosthetic Group Biosynthesis, Pantothenate and CoA Biosynthesis
- ATP + H+ + Pantetheine 4'-phosphate → Dephospho-CoA + Diphosphate in the cytosol. ATP:pantetheine-4'-phosphate adenylyltransferase (EC 2.7.7.3), encoded by k141_66_133.

Urea cycle/amino group metabolism
- L-Arginine + H2O → Ornithine + Urea in the cytosol. Arginase (EC 3.5.3.1), encoded by k141_25_42.

Cell Envelope Biosynthesis, Cellulose Metabolism
- Cellobiose + H2O → 2 D-Glucose in the periplasm. Beta glucosidase  periplasmic, encoded by k141_56_212.

ROS Detoxification
- 2 Hydrogen peroxide → 2 H2O + O2 in the cytosol. Catalase (EC 1.11.1.21, 1.11.1.6), encoded by k141_38_23 or k141_65_277.
- 2 H+ + 2 Superoxide anion → Hydrogen peroxide + O2 in the cytosol. Superoxide dismutase (EC 1.15.1.1), encoded by k141_56_30.

Other Amino Acid Metabolism
- Choline + Nicotinamide adenine dinucleotide → Betaine aldehyde + H+ + Nicotinamide adenine dinucleotide - reduced in the cytosol. Choline dehydrogenase (EC 1.1.1.1), encoded by k141_25_136 or k141_65_74.

Other function
- Choline + Flavin adenine dinucleotide oxidized → Betaine aldehyde + Flavin adenine dinucleotide reduced in the cytosol. Choline dehydrogenase  FAD dependent (EC 1.1.99.1), encoded by k141_65_74.

Membrane bioenergetics
- 2 H+ [cytosol] + Menaquinol 7 [cytosol] + 0.5 O2 [cytosol] → H2O [cytosol] + 2 H+ [extracellular space] + Menaquinone 7 [cytosol]. Menaquinol oxidase  71 protons, encoded by k141_25_78 or (k141_25_77 and k141_25_78).

Energy Metabolism
- Flavin adenine dinucleotide reduced + Menaquinone 8 → Flavin adenine dinucleotide oxidized + Menaquinol 8 in the cytosol. Menaquinone:FAD oxidoreductase, encoded by k141_35_155 or (k141_35_155 and k141_35_156).
- Hydrogen [cytosol] + 2 H+ [cytosol] + Menaquinone 8 [cytosol] → 2 H+ [extracellular space] + Menaquinol 8 [cytosol]. Hydrogenase (menaquinone8: 2 protons), encoded by k141_11_55.

Cholesterol metabolism
- Farnesyl diphosphate + Isopentenyl diphosphate → Geranylgeranyl diphosphate + Diphosphate in the cytosol. Farnesyltranstransferase (EC 2.5.1.29), encoded by k141_45_16 or k141_56_350 or k141_65_159.

Alternate Carbon, Ascorbate and Aldarate Metabolism
- D-Glucuronate + H2O + Nicotinamide adenine dinucleotide ⇌ D-Glucarate + 2 H+ + Nicotinamide adenine dinucleotide - reduced in the cytosol. Glucoronate dehydrogenase, no gene assigned.

Glucan Metabolism
- Beta-1,3/1,4-glucan (Barley, n=4, Glc beta1->3,4 Glc) + 3 H2O → 4 D-Glucose in the cytosol. Glucan hydrolysis by beta-1,4- and beta-1,3 glucosidase, encoded by k141_52_68 or k141_56_212.
- Beta-1,3/1,4-glucan (Barley, n=6, Glc beta1->3,4 Glc) + 5 H2O → 6 D-Glucose in the cytosol. Glucan hydrolysis by beta-1,4- and beta-1,3 glucosidase, encoded by k141_52_68 or k141_56_212.

Putative Transporters
- 4-Aminobutanoate [cytosol] + L-Glutamate [extracellular space] ⇌ 4-Aminobutanoate [extracellular space] + L-Glutamate [cytosol]. 4-aminobutyrate/glutamate antiport, encoded by k141_50_34.

Glyoxylate Metabolism
- Glyoxylate + H+ + Nicotinamide adenine dinucleotide - reduced → Glycolate + Nicotinamide adenine dinucleotide in the cytosol. Glycolate dehydrogenase (NAD) (EC 1.1.1.26, 1.1.1.29, 1.1.1.79), encoded by k141_35_55.

Photorespiration/Glyoxylate Degredation
- Glyoxylate + H+ + Nicotinamide adenine dinucleotide - reduced + Ammonium → Glycine + H2O + Nicotinamide adenine dinucleotide in the cytosol. Gylcine dehydrogenase (deamidating), encoded by k141_46_228.

Glutathione metabolism
- 2 Reduced glutathione + Hydrogen peroxide → Oxidized glutathione + 2 H2O in the cytosol. Glutathione peridoxase (EC 1.11.1.9), encoded by k141_46_152 or k141_56_346.

Teichoic acid biosynthesis
- All trans Hexaprenyl diphosphate + Isopentenyl diphosphate → All-trans-Heptaprenyl diphosphate + Diphosphate in the cytosol. Trans-hexaprenyltranstransferase (EC 2.5.1.-), encoded by k141_65_159.

Sulfite metabolism
- Mercaptopyruvate + Sulfite → Pyruvate + Thiosulfate in the cytosol. 3-Mercaptopyruvate:Cyanide Sulfurtransferase, no gene assigned.

Citrate cycle (TCA cycle)
- Isocitrate + Nicotinamide adenine dinucleotide ⇌ 2-Oxoglutarate + CO2 + Nicotinamide adenine dinucleotide - reduced in the cytosol. Isocitrate dehydrogenase (NAD) (EC 1.1.1.286, 1.1.1.41), encoded by k141_64_34.

Fatty acid elongation
- Acetyl-CoA + 20 H+ + 7 Malonyl CoA + 14 Nicotinamide adenine dinucleotide phosphate - reduced → 7 CO2 + 8 Coenzyme A + 6 H2O + Hexadecanoate (n-C16:0) + 14 Nicotinamide adenine dinucleotide phosphate in the cytosol. B-ketoacyl synthetase (palmitate, n-C16:0) (EC 2.3.1.41, 2.3.1.85), encoded by (k141_29_8 and k141_50_24) or (k141_29_8 and k141_31_57 and k141_38_61) or (k141_29_8 and k141_31_57 and k141_38_61 and k141_50_24 and k141_65_264).

Laminarine Metabolism
- H2O + Laminaribiose → 2 D-Glucose in the cytosol. Laminaribiase, encoded by k141_52_68 or k141_56_212.

Lysine metabolism
- L-Lysine ⇌ D-Lysine in the cytosol. Lysine racemase (EC 5.1.1.5, 5.1.1.9), encoded by k141_52_40.

Mannan Metabolism
- H2O + Mannotriose (beta-1,4) → D-Mannose + Mannobiose (beta-1,4) in the cytosol. Mannase, encoded by k141_55_17.
- H2O + Mannobiose (beta-1,4) → 2 D-Mannose in the cytosol. Mannase, encoded by k141_55_17.

Cofactor and Prosthetic Group Biosynthesis, Terpenoid backbone biosynthesis
- 2-C-methyl-D-erythritol 4-phosphate + CTP + H+ → 4-(cytidine 5'-diphospho)-2-C-methyl-D-erythritol + Diphosphate in the cytosol. 2-C-methyl-D-erythritol 4-phosphate cytidylyltransferase, encoded by k141_38_124.

Inositol phosphate metabolism
- D-Glucose 6-phosphate → 1D-myo-Inositol 1-phosphate in the cytosol. Myo Inositol 1 phosphate synthase (EC 5.5.1.4), no gene assigned.

Cofactor biosynthesis: Folate biosynthesis
- 2 H+ + 5,10-Methylenetetrahydrofolate + Nicotinamide adenine dinucleotide phosphate - reduced → 5-Methyltetrahydrofolate + Nicotinamide adenine dinucleotide phosphate in the cytosol. 5, 10 methylenetetrahydrofolate reductase NADPH (EC 1.5.1.20), encoded by k141_66_46 or k141_66_47.

Other
- H+ + Ammonia ⇌ Ammonium in the cytosol. Ammomnium proton dissociation, spontaneous (no gene).

Biomass and maintenance functions
- ATP + H2O → ADP + H+ + Phosphate in the cytosol. Nucleoside-triphosphatase (ATP) (EC 3.6.1.15, 3.6.1.3, 3.6.1.5, 3.6.1.8, 3.6.3.1, 3.6.3.10, 3.6.3.11, 3.6.3.12, 3.6.3.14, 3.6.3.15, 3.6.3.16, 3.6.3.17, 3.6.3.18, 3.6.3.19, 3.6.3.2, 3.6.3.20, 3.6.3.21, 3.6.3.22, 3.6.3.23, 3.6.3.24, 3.6.3.25, 3.6.3.26, 3.6.3.27, 3.6.3.28, 3.6.3.29, 3.6.3.3, 3.6.3.30, 3.6.3.31, 3.6.3.32, 3.6.3.33, 3.6.3.34, 3.6.3.35, 3.6.3.36, 3.6.3.37, 3.6.3.38, 3.6.3.39, 3.6.3.4, 3.6.3.40, 3.6.3.41, 3.6.3.42, 3.6.3.43, 3.6.3.44, 3.6.3.46, 3.6.3.47, 3.6.3.48, 3.6.3.49, 3.6.3.5, 3.6.3.50, 3.6.3.51, 3.6.3.52, 3.6.3.53, 3.6.3.54, 3.6.3.6, 3.6.3.7, 3.6.3.8, 3.6.3.9, 3.6.4.1, 3.6.4.10, 3.6.4.11, 3.6.4.12, 3.6.4.13, 3.6.4.2, 3.6.4.3, 3.6.4.4, 3.6.4.5, 3.6.4.6, 3.6.4.7, 3.6.4.8, 3.6.4.9), encoded by k141_35_209 or k141_56_335.
- ATP + H2O → ADP + H+ + Phosphate in the cytosol. ATP maintenance requirement (EC 3.6.1.15, 3.6.1.3, 3.6.1.5), no gene assigned.

Nitrite metabolism
- Nitrate + Reduced thioredoxin → H2O + Nitrite + Oxidized thioredoxin in the cytosol. NTRARz, encoded by k141_56_346.

Ubiquinone and other terpenoid-quinone biosynthesis
- All-trans-Heptaprenyl diphosphate + Isopentenyl diphosphate → All-trans-Octaprenyl diphosphate + Diphosphate in the cytosol. R05611, no gene assigned.

Vitamin B6 metabolism
- 2-Oxoglutarate + Pyridoxamine 5'-phosphate → D-Glutamate + Pyridoxal 5'-phosphate in the cytosol. P52O, no gene assigned.

Gluconeogenesis
- H+ + Lipoamide + Pyruvate → S-Acetyldihydrolipoamide + CO2 in the cytosol. Pyruvate dehydrogenase (lipoamide) (EC 1.2.4.1), encoded by k141_46_171.
- S-Acetyldihydrolipoamide + Coenzyme A ⇌ Acetyl-CoA + Dihydrolipoamide in the cytosol. Pyruvate dehydrogenase (dihydrolipoamide) reversible (EC 2.3.1.12, 2.3.1.168), no gene assigned.

Aromatic Compounds Degradation, Phenylacetyl CoA Catabolom
- H2O + Phenethylamine + Pyrroloquinoline-quinone → Ammonium + Phenylacetaldehyde + Reduced pyrroloquinoline-quinone in the periplasm. Phenethylamine pqq  oxidoreductase  deaminating, no gene assigned.

Vitamins and Cofactor Biosynthesis
- D-4'-Phosphopantothenate + CTP + L-Cysteine → N-((R)-4-Phosphopantothenoyl)-L-cysteine + CDP + H+ + Phosphate in the cytosol. Phosphopantothenate-cysteine ligase (EC 6.3.2.5), encoded by k141_56_73.

CoA Biosynthesis
- D-4'-Phosphopantothenate + ATP + L-Cysteine → N-((R)-4-Phosphopantothenoyl)-L-cysteine + AMP + H+ + Diphosphate in the cytosol. 4'-Phosphopantothenate:L-cysteine ligase (EC 6.3.2.5), encoded by k141_56_73.

Translation
- Alpha-D-Ribose 5-phosphate + Uracil → H2O + Pseudouridine 5 phosphate in the cytosol. Pseudouridylate synthase, encoded by k141_56_451.

PEP-dependent transporter
- Phosphoenolpyruvate [cytosol] + D-Sorbitol [extracellular space] → Pyruvate [cytosol] + D-Sorbitol 6-phosphate [cytosol]. D-sorbitol transport via PEP:Pyr PTS, encoded by k141_31_62.

Glycogen and sucrose metabolism
- D-Fructose 6-phosphate + UDPglucose → H+ + Sucrose 6-phosphate + UDP in the cytosol. Sucrose phosphate synthase (EC 2.4.1.14), encoded by k141_56_318.

Thiamine metabolism
- ATP + Thiamin → AMP + H+ + Thiamine diphosphate in the cytosol. Thiamine diphosphokinase (EC 2.7.6.2), no gene assigned.

Tryptophan metabolism
- 2-Oxoglutarate + L-Tryptophan ⇌ L-Glutamate + Indolepyruvate in the cytosol. Tryptophan transaminase (EC 2.6.1.27), encoded by k141_25_66 or k141_35_30.

Aminosugar metabolism
- H2O + UDP-N-acetyl-D-glucosamine ⇌ N-Acetyl-D-mannosamine + H+ + UDP in the cytosol. UDP-N-acetyl-D-glucosamine 2-epimerase (Hydrolysis) (EC 3.2.1.183, 5.1.3.14, 5.1.3.7), encoded by k141_56_416 or k141_65_197.
- UDP-N-acetyl-D-glucosamine ⇌ UDP-N-acetyl-D-galactosamine in the cytosol. UDP-N-acetylglucosamine 4-epimerase (EC 5.1.3.2, 5.1.3.7), encoded by k141_26_70 or k141_56_416.

Peptidoglycan Metabolism
- Undecaprenyl-diphospho-N-acetylmuramoyl-L-alanyl-gamma-D-glutamyl-L-lysyl-D-alanyl-D-alanine + UDP-N-acetyl-D-glucosamine → H+ + Undecaprenyl-diphospho-N-acetylmuramoyl-(N-acetylglucosamine)-L-alanyl-gamma-D-glutamyl-L-lysyl-D-alanyl-D-alanine + UDP in the cytosol. UDP-N-acetylglucosamine-N-acetylmuramyl-(pentapeptide)pyrophosphoryl-undecaprenol N-acetylglucosamine transferase (EC 2.4.1.227), encoded by k141_65_140.